Metabolic pathways - Yersinia enterocolitica FORC_002 (part 4 of 9)
KEGG pathway yef01100
Organism: Yersinia enterocolitica FORC_002 (Prokaryotes > Bacteria > Enterobacteria > Yersinia)
Projected from a reference pathway through KEGG orthologs, so not all of it need apply to this organism.

## ADP-LDmanHep biosynthesis, sedoheptulose-7P => ADP-LDmanHep (module M00064, complete in this genome)
5. ADP-D-glycero-beta-D-manno-heptose <=> ADP-L-glycero-beta-D-manno-heptose (R05176, EC 5.1.3.20). Catalysed by ADP-L-glycero-D-manno-heptose 6-epimerase: FORC2_4026.

## Histidine degradation, histidine => N-formiminoglutamate => glutamate (module M00045, complete in this genome)
1. L-Histidine <=> Urocanate. L-Histidine <=> Urocanate + Ammonia (R01168, EC 4.3.1.3). Catalysed by histidine ammonia-lyase: FORC2_0081.
2. Urocanate <=> 4-Imidazolone-5-propanoate. 4-Imidazolone-5-propanoate <=> Urocanate + H2O (R02914, EC 4.2.1.49). Catalysed by urocanate hydratase: FORC2_0080.
3. 4-Imidazolone-5-propanoate <=> N-Formimino-L-glutamate. 4-Imidazolone-5-propanoate + H2O <=> N-Formimino-L-glutamate (R02288, EC 3.5.2.7). Catalysed by imidazolonepropionase: FORC2_2310.
4. N-Formimino-L-glutamate <=> N-Formyl-L-glutamate. N-Formimino-L-glutamate + H2O <=> N-Formyl-L-glutamate + Ammonia (R02286, EC 3.5.3.13). Catalysed by formimidoylglutamate deiminase: FORC2_2308.
5. N-Formyl-L-glutamate <=> L-Glutamate. N-Formyl-L-glutamate + H2O <=> Formate + L-Glutamate (R00525, EC 3.5.1.68). Catalysed by N-formylglutamate deformylase: FORC2_2311.

## NAD biosynthesis, aspartate => quinolinate => NAD (module M00115, complete in this genome)
1. L-Aspartate <=> Iminoaspartate. L-Aspartate + Oxygen <=> Iminoaspartate + Hydrogen peroxide (R00481, EC 1.4.3.16). Catalysed by L-aspartate oxidase: FORC2_1025.
2. Iminoaspartate <=> Quinolinate. Quinolinate + 2 H2O + Orthophosphate <=> Iminoaspartate + Glycerone phosphate (R04292, EC 2.5.1.72). Catalysed by quinolinate synthase: FORC2_2908.
3. Quinolinate <=> Nicotinate D-ribonucleotide. Nicotinate D-ribonucleotide + Diphosphate + CO2 <=> Quinolinate + 5-Phospho-alpha-D-ribose 1-diphosphate (R03348, EC 2.4.2.19). Catalysed by nicotinate-nucleotide pyrophosphorylase (carboxylating): FORC2_3407.
4. Nicotinate D-ribonucleotide <=> Deamino-NAD+. ATP + Nicotinate D-ribonucleotide <=> Diphosphate + Deamino-NAD+ (R03005, EC 2.7.7.1, 2.7.7.18). Catalysed by nicotinate-nucleotide adenylyltransferase: FORC2_2984; HTH-type transcriptional regulator, transcriptional repressor of NAD biosynthesis genes: FORC2_3511.
5. Deamino-NAD+ <=> NAD+. ATP + Deamino-NAD+ + L-Glutamine + H2O <=> AMP + Diphosphate + NAD+ + L-Glutamate (R00257, EC 6.3.5.1). Catalysed by NAD+ synthase (glutamine-hydrolysing): FORC2_1052.

## Pantothenate biosynthesis, valine/L-aspartate => pantothenate (module M00119, complete in this genome)
1. L-Valine <=> 3-Methyl-2-oxobutanoic acid. Reaction R01214 (FORC2_3949), as in step 5 of module M00019.
2. 3-Methyl-2-oxobutanoic acid <=> 2-Dehydropantoate. 5,10-Methylenetetrahydrofolate + 3-Methyl-2-oxobutanoic acid + H2O <=> Tetrahydrofolate + 2-Dehydropantoate (R01226, EC 2.1.2.11). Catalysed by 3-methyl-2-oxobutanoate hydroxymethyltransferase: FORC2_3377.
3. 2-Dehydropantoate <=> (R)-Pantoate. (R)-Pantoate + NADP+ <=> 2-Dehydropantoate + NADPH + H+ (R02472, EC 1.1.1.169). Catalysed by 2-dehydropantoate 2-reductase: FORC2_2637, FORC2_3110.
4. New starting compound: L-Aspartate <=> beta-Alanine. L-Aspartate <=> beta-Alanine + CO2 (R00489, EC 4.1.1.11, 4.1.1.15). Catalysed by aspartate 1-decarboxylase: FORC2_3379; glutamate decarboxylase: FORC2_0524.
5. (R)-Pantoate + beta-Alanine <=> Pantothenate. ATP + (R)-Pantoate + beta-Alanine <=> AMP + Diphosphate + Pantothenate (R02473, EC 6.3.2.1). Catalysed by pantoate--beta-alanine ligase: FORC2_3378.

## Coenzyme A biosynthesis, pantothenate => CoA (module M00120, complete in this genome)
1. Pantothenate <=> D-4'-Phosphopantothenate. ATP + Pantothenate <=> ADP + D-4'-Phosphopantothenate (R03018, EC 2.7.1.33). Catalysed by type I pantothenate kinase: FORC2_3828.
2. D-4'-Phosphopantothenate <=> (R)-4'-Phosphopantothenoyl-L-cysteine. CTP + D-4'-Phosphopantothenate + L-Cysteine <=> CMP + Diphosphate + (R)-4'-Phosphopantothenoyl-L-cysteine (R04231, EC 6.3.2.5). Catalysed by phosphopantothenoylcysteine decarboxylase / phosphopantothenate---cysteine ligase: FORC2_4036.
3. (R)-4'-Phosphopantothenoyl-L-cysteine <=> Pantetheine 4'-phosphate. (R)-4'-Phosphopantothenoyl-L-cysteine <=> Pantetheine 4'-phosphate + CO2 (R03269, EC 4.1.1.36). Catalysed by phosphopantothenoylcysteine decarboxylase / phosphopantothenate---cysteine ligase: FORC2_4036.
4. Pantetheine 4'-phosphate <=> Dephospho-CoA. ATP + Pantetheine 4'-phosphate <=> Diphosphate + Dephospho-CoA (R03035, EC 2.7.7.3). Catalysed by pantetheine-phosphate adenylyltransferase: FORC2_4031.
5. Dephospho-CoA <=> CoA. ATP + Dephospho-CoA <=> ADP + CoA (R00130, EC 2.7.1.24). Catalysed by dephospho-CoA kinase: FORC2_3412.

## Biotin biosynthesis, pimeloyl-ACP/CoA => biotin (module M00123, complete in this genome)
1. Pimeloyl-[acyl-carrier protein] <=> 8-Amino-7-oxononanoate. Pimeloyl-[acyl-carrier protein] + L-Alanine <=> 8-Amino-7-oxononanoate + Acyl-carrier protein + CO2 (R10124, EC 2.3.1.47). Catalysed by 8-amino-7-oxononanoate synthase: FORC2_2886.
2. New starting compound: Pimeloyl-CoA <=> 8-Amino-7-oxononanoate. Pimeloyl-CoA + L-Alanine <=> 8-Amino-7-oxononanoate + CoA + CO2 (R03210, EC 2.3.1.47). Catalysed by 8-amino-7-oxononanoate synthase: FORC2_2886.
3. 8-Amino-7-oxononanoate <=> 7,8-Diaminononanoate. S-Adenosyl-L-methionine + 8-Amino-7-oxononanoate <=> S-Adenosyl-4-methylthio-2-oxobutanoate + 7,8-Diaminononanoate (R03231, EC 2.6.1.62). Catalysed by adenosylmethionine---8-amino-7-oxononanoate aminotransferase: FORC2_2888.
4. 7,8-Diaminononanoate <=> Dethiobiotin. ATP + 7,8-Diaminononanoate + CO2 <=> ADP + Orthophosphate + Dethiobiotin (R03182, EC 6.3.3.3). Catalysed by dethiobiotin synthetase: FORC2_2044, FORC2_2884.
5. Dethiobiotin <=> Biotin. Dethiobiotin + Sulfur donor + 2 S-Adenosyl-L-methionine + 2 e- + 2 H+ <=> Biotin + 2 L-Methionine + 2 5'-Deoxyadenosine (R01078, EC 2.8.1.6). Catalysed by biotin synthase: FORC2_2887.

## Galactonate degradation, De Ley-Doudoroff pathway, galactonate => glycerate-3P (module M00552, complete in this genome)
1. D-Galactonate <=> 2-Dehydro-3-deoxy-D-galactonate. D-Galactonate <=> 2-Dehydro-3-deoxy-D-galactonate + H2O (R03033, EC 4.2.1.6). Catalysed by galactonate dehydratase: FORC2_1825.
2. 2-Dehydro-3-deoxy-D-galactonate <=> 2-Dehydro-3-deoxy-6-phospho-D-galactonate. ATP + 2-Dehydro-3-deoxy-D-galactonate <=> ADP + 2-Dehydro-3-deoxy-6-phospho-D-galactonate (R03387, EC 2.7.1.58). Catalysed by 2-dehydro-3-deoxygalactonokinase: FORC2_1823.
3. 2-Dehydro-3-deoxy-6-phospho-D-galactonate <=> D-Glyceraldehyde 3-phosphate. 2-Dehydro-3-deoxy-6-phospho-D-galactonate <=> Pyruvate + D-Glyceraldehyde 3-phosphate (R01064, EC 4.1.2.21). Catalysed by 2-dehydro-3-deoxyphosphogalactonate aldolase: FORC2_1824.
4. D-Glyceraldehyde 3-phosphate <=> 3-Phospho-D-glyceroyl phosphate. Reaction R01061 (FORC2_1303, FORC2_1915), as in step 6 of module M00001.
5. 3-Phospho-D-glyceroyl phosphate <=> 3-Phospho-D-glycerate. Reaction R01512 (FORC2_0728), as in step 7 of module M00001.

## Galacturonate degradation, bacteria, galacturonate => pyruvate + glyceraldehyde-3P (module M00631, complete in this genome)
1. D-Galacturonate <=> D-Tagaturonate (R01983, EC 5.3.1.12). Catalysed by glucuronate isomerase: FORC2_0509.
2. D-Tagaturonate <=> D-Altronate. D-Altronate + NAD+ <=> D-Tagaturonate + NADH + H+ (R02555, EC 1.1.1.58). Catalysed by tagaturonate reductase: FORC2_0510, FORC2_1727.
3. D-Altronate <=> 2-Dehydro-3-deoxy-D-gluconate. D-Altronate <=> 2-Dehydro-3-deoxy-D-gluconate + H2O (R01540, EC 4.2.1.7). Catalysed by altronate hydrolase: FORC2_0511, FORC2_1726.
4. 2-Dehydro-3-deoxy-D-gluconate <=> 2-Dehydro-3-deoxy-6-phospho-D-gluconate. Reaction R01541 (FORC2_0113), as in step 4 of module M00061.
5. 2-Dehydro-3-deoxy-6-phospho-D-gluconate <=> Pyruvate + D-Glyceraldehyde 3-phosphate. Reaction R05605 (FORC2_1880), as in step 5 of module M00061.

## Arginine succinyltransferase pathway, arginine => glutamate (module M00879, complete in this genome)
1. L-Arginine <=> N2-Succinyl-L-arginine. Succinyl-CoA + L-Arginine <=> CoA + N2-Succinyl-L-arginine (R00832, EC 2.3.1.109). Catalysed by arginine N-succinyltransferase: FORC2_2316.
2. N2-Succinyl-L-arginine <=> N2-Succinyl-L-ornithine. N2-Succinyl-L-arginine + 2 H2O <=> N2-Succinyl-L-ornithine + CO2 + 2 Ammonia (R04189, EC 3.5.3.23). Catalysed by succinylarginine dihydrolase: FORC2_2314.
3. N2-Succinyl-L-ornithine <=> N-Succinyl-L-glutamate 5-semialdehyde. N2-Succinyl-L-ornithine + 2-Oxoglutarate <=> N-Succinyl-L-glutamate 5-semialdehyde + L-Glutamate (R04217, EC 2.6.1.81). Catalysed by succinylornithine aminotransferase: FORC2_2317.
4. N-Succinyl-L-glutamate 5-semialdehyde <=> N-Succinyl-L-glutamate. N-Succinyl-L-glutamate 5-semialdehyde + NAD+ + H2O <=> N-Succinyl-L-glutamate + NADH + H+ (R05049, EC 1.2.1.71). Catalysed by succinylglutamic semialdehyde dehydrogenase: FORC2_2315.
5. N-Succinyl-L-glutamate <=> L-Glutamate. N-Succinyl-L-glutamate + H2O <=> L-Glutamate + Succinate (R00411, EC 3.5.1.96). Catalysed by succinylglutamate desuccinylase: FORC2_2313.

## Molybdenum cofactor biosynthesis, GTP => molybdenum cofactor (module M00880, complete in this genome)
1. GTP <=> (8S)-3',8-Cyclo-7,8-dihydroguanosine 5'-triphosphate. GTP + S-Adenosyl-L-methionine + Reduced acceptor <=> (8S)-3',8-Cyclo-7,8-dihydroguanosine 5'-triphosphate + 5'-Deoxyadenosine + L-Methionine + Acceptor (R09394, EC 4.1.99.22). Catalysed by GTP 3',8-cyclase: FORC2_2879.
2. (8S)-3',8-Cyclo-7,8-dihydroguanosine 5'-triphosphate <=> Precursor Z. (8S)-3',8-Cyclo-7,8-dihydroguanosine 5'-triphosphate + H2O <=> Precursor Z + Diphosphate (R11372, EC 4.6.1.17). Catalysed by cyclic pyranopterin monophosphate synthase: FORC2_2878.
3. Precursor Z <=> Molybdopterin. Precursor Z + 2 Thiocarboxy-[sulfur-carrier protein] <=> Molybdopterin + 2 Sulfur-carrier protein (R09395, EC 2.8.1.12). Catalysed by molybdopterin synthase catalytic subunit: FORC2_2876.
4. Molybdopterin <=> Adenylated molybdopterin. ATP + Molybdopterin <=> Diphosphate + Adenylated molybdopterin (R09726, EC 2.7.7.75). Catalysed by molybdopterin adenylyltransferase: FORC2_3490.
5. Adenylated molybdopterin <=> Molybdoenzyme molybdenum cofactor. Adenylated molybdopterin + Molybdate <=> Molybdoenzyme molybdenum cofactor + AMP + H2O (R09735, EC 2.10.1.1). Catalysed by molybdopterin molybdotransferase: FORC2_2809.

## Pyrimidine degradation, uracil => 3-hydroxypropanoate (module M00939, complete in this genome)
1. Uracil <=> (Z)-3-Ureidoacrylate peracid. Uracil + Reduced FMN + Oxygen <=> (Z)-3-Ureidoacrylate peracid + FMN (R09936, EC 1.14.99.46). Catalysed by pyrimidine oxygenase: FORC2_2482; flavin reductase: FORC2_2487.
2. (Z)-3-Ureidoacrylate peracid <=> (Z)-3-Peroxyaminoacrylate. (Z)-3-Ureidoacrylate peracid + H2O <=> (Z)-3-Peroxyaminoacrylate + Carbamate (R09947, EC 3.5.1.110). Catalysed by ureidoacrylate peracid hydrolase: FORC2_2483.
3. (Z)-3-Peroxyaminoacrylate <=> Aminoacrylate (R09982). Catalysed by aminoacrylate peracid reductase: FORC2_2484.
4. Aminoacrylate <=> 3-Oxopropanoate. Aminoacrylate + H2O <=> 3-Oxopropanoate + Ammonia (R09983, EC 3.5.1.-). Catalysed by aminoacrylate hydrolase: FORC2_2485.
5. 3-Oxopropanoate <=> 3-Hydroxypropanoate. 3-Hydroxypropanoate + NADP+ <=> 3-Oxopropanoate + NADPH + H+ (R09289, EC 1.1.1.-). Catalysed by 3-hydroxypropanoate dehydrogenase: FORC2_2486; 3-hydroxy acid dehydrogenase / malonic semialdehyde reductase: FORC2_2051.

## Adenine ribonucleotide biosynthesis, IMP => ADP,ATP (module M00049, complete in this genome)
1. IMP <=> N6-(1,2-Dicarboxyethyl)-AMP. GTP + IMP + L-Aspartate <=> GDP + Orthophosphate + N6-(1,2-Dicarboxyethyl)-AMP (R01135, EC 6.3.4.4). Catalysed by adenylosuccinate synthase: FORC2_3703.
2. N6-(1,2-Dicarboxyethyl)-AMP <=> AMP. N6-(1,2-Dicarboxyethyl)-AMP <=> Fumarate + AMP (R01083, EC 4.3.2.2). Catalysed by adenylosuccinate lyase: FORC2_1697.
3. AMP <=> ADP. ATP + AMP <=> 2 ADP (R00127, EC 2.7.4.3). Catalysed by adenylate kinase: FORC2_3051.
4. ADP <=> ATP. ATP + NDP <=> ADP + Nucleoside triphosphate (R00331, EC 2.7.4.6). Catalysed by nucleoside-diphosphate kinase: FORC2_1083.

## CMP-KDO biosynthesis, ribulose-5P => CMP-KDO (module M00063, complete in this genome)
1. D-Ribulose 5-phosphate <=> D-Arabinose 5-phosphate. D-Arabinose 5-phosphate <=> D-Ribulose 5-phosphate (R01530, EC 5.3.1.13). Catalysed by arabinose-5-phosphate isomerase: FORC2_0454.
2. D-Arabinose 5-phosphate <=> 3-Deoxy-D-manno-octulosonate 8-phosphate. 3-Deoxy-D-manno-octulosonate 8-phosphate + Orthophosphate <=> Phosphoenolpyruvate + D-Arabinose 5-phosphate + H2O (R03254, EC 2.5.1.55). Catalysed by 2-dehydro-3-deoxyphosphooctonate aldolase (KDO 8-P synthase): FORC2_1840.
3. 3-Deoxy-D-manno-octulosonate 8-phosphate <=> 3-Deoxy-D-manno-octulosonate. 3-Deoxy-D-manno-octulosonate 8-phosphate + H2O <=> 3-Deoxy-D-manno-octulosonate + Orthophosphate (R03350, EC 3.1.3.45). Catalysed by 3-deoxy-D-manno-octulosonate 8-phosphate phosphatase (KDO 8-P phosphatase): FORC2_0453.
4. 3-Deoxy-D-manno-octulosonate <=> CMP-3-deoxy-D-manno-octulosonate. CTP + 3-Deoxy-D-manno-octulosonate <=> Diphosphate + CMP-3-deoxy-D-manno-octulosonate (R03351, EC 2.7.7.38). Catalysed by 3-deoxy-manno-octulosonate cytidylyltransferase (CMP-KDO synthetase): FORC2_1578.

## C1-unit interconversion, prokaryotes (module M00140, complete in this genome)
1. Tetrahydrofolate <=> 5,10-Methylenetetrahydrofolate. 5,10-Methylenetetrahydrofolate + Glycine + H2O <=> Tetrahydrofolate + L-Serine (R00945, EC 2.1.2.1). Catalysed by glycine hydroxymethyltransferase: FORC2_1061.
2. 5,10-Methylenetetrahydrofolate <=> 5,10-Methenyltetrahydrofolate. 5,10-Methylenetetrahydrofolate + NADP+ <=> 5,10-Methenyltetrahydrofolate + NADPH (R01220, EC 1.5.1.5). Catalysed by methylenetetrahydrofolate dehydrogenase (NADP+) / methenyltetrahydrofolate cyclohydrolase: FORC2_3019.
3. 5,10-Methenyltetrahydrofolate <=> 10-Formyltetrahydrofolate. 5,10-Methenyltetrahydrofolate + H2O <=> 10-Formyltetrahydrofolate + H+ (R01655, EC 3.5.4.9). Catalysed by methylenetetrahydrofolate dehydrogenase (NADP+) / methenyltetrahydrofolate cyclohydrolase: FORC2_3019.
4. 10-Formyltetrahydrofolate <=> Tetrahydrofolate. Tetrahydrofolate + Formate + ATP <=> ADP + Orthophosphate + 10-Formyltetrahydrofolate (R00943, EC 6.3.4.3). Catalysed by formate--tetrahydrofolate ligase: FORC2_2018.

## Assimilatory sulfate reduction, sulfate => H2S (module M00176, complete in this genome)
1. Sulfate <=> Adenylyl sulfate. ATP + Sulfate <=> Diphosphate + Adenylyl sulfate (R00529, EC 2.7.7.4). Catalysed by sulfate adenylyltransferase subunit 1: FORC2_3337; sulfate adenylyltransferase subunit 2: FORC2_3338.
2. Adenylyl sulfate <=> 3'-Phosphoadenylyl sulfate. ATP + Adenylyl sulfate <=> ADP + 3'-Phosphoadenylyl sulfate (R00509, EC 2.7.1.25). Catalysed by adenylylsulfate kinase: FORC2_3336.
3. 3'-Phosphoadenylyl sulfate <=> Sulfite. Thioredoxin + 3'-Phosphoadenylyl sulfate <=> Thioredoxin disulfide + Sulfite + Adenosine 3',5'-bisphosphate (R02021, EC 1.8.4.8). Catalysed by phosphoadenosine phosphosulfate reductase: FORC2_3343.
4. Sulfite <=> Hydrogen sulfide. Hydrogen sulfide + 3 NADP+ + 3 H2O <=> Sulfite + 3 NADPH + 3 H+ (R00858, EC 1.8.1.2). Catalysed by sulfite reductase (NADPH) flavoprotein alpha-component: FORC2_3345; sulfite reductase (NADPH) hemoprotein beta-component: FORC2_3344.

## Glycine cleavage system (module M00621, complete in this genome)
1. Glycine + Lipoylprotein <=> [Protein]-S8-aminomethyldihydrolipoyllysine + CO2 (R03425, EC 1.4.4.2). Catalysed by glycine cleavage system P protein (glycine dehydrogenase): FORC2_0744.
2. [Protein]-S8-aminomethyldihydrolipoyllysine + Tetrahydrofolate <=> Dihydrolipoylprotein + 5,10-Methylenetetrahydrofolate + Ammonia (R04125, EC 2.1.2.10). Catalysed by glycine cleavage system T protein (aminomethyltransferase): FORC2_0742.
3. Dihydrolipoylprotein <=> Lipoylprotein. Dihydrolipoylprotein + NAD+ <=> Lipoylprotein + NADH + H+ (R03815, EC 1.8.1.4). Catalysed by dihydrolipoyl dehydrogenase: FORC2_3400, FORC2_3971.
4. From the substrate of step 2: Glycine + Tetrahydrofolate <=> Ammonia + 5,10-Methylenetetrahydrofolate. Glycine + Tetrahydrofolate + NAD+ <=> 5,10-Methylenetetrahydrofolate + Ammonia + CO2 + NADH + H+ (R01221, EC 1.4.1.27). Catalysed by glycine cleavage system P protein (glycine dehydrogenase): FORC2_0744; dihydrolipoyl dehydrogenase: FORC2_3400, FORC2_3971; glycine cleavage system T protein (aminomethyltransferase): FORC2_0742; glycine cleavage system H protein: FORC2_0743.

## Galactose degradation, Leloir pathway, galactose => alpha-D-glucose-1P (module M00632, complete in this genome)
1. D-Galactose <=> alpha-D-Galactose (R10619, EC 5.1.3.3). Catalysed by aldose 1-epimerase: FORC2_2901.
2. alpha-D-Galactose <=> alpha-D-Galactose 1-phosphate. ATP + alpha-D-Galactose <=> ADP + alpha-D-Galactose 1-phosphate (R01092, EC 2.7.1.6). Catalysed by galactokinase: FORC2_2900.
3. alpha-D-Galactose 1-phosphate + UDP-glucose <=> UDP-alpha-D-galactose + D-Glucose 1-phosphate. UDP-glucose + alpha-D-Galactose 1-phosphate <=> D-Glucose 1-phosphate + UDP-alpha-D-galactose (R00955, EC 2.7.7.12). Catalysed by UDPglucose--hexose-1-phosphate uridylyltransferase: FORC2_2899.
4. UDP-alpha-D-galactose <=> UDP-glucose. UDP-glucose <=> UDP-alpha-D-galactose (R00291, EC 5.1.3.2). Catalysed by UDP-glucose 4-epimerase: FORC2_2898, FORC2_3041.

## Dissimilatory nitrate reduction, nitrate => ammonia (module M00530, complete in this genome)
1. Nitrate <=> Nitrite. Nitrite + Acceptor + H2O <=> Nitrate + Reduced acceptor (R00798, EC 1.7.99.-). Catalysed by nitrate reductase (cytochrome): FORC2_1197; nitrate reductase (cytochrome), electron transfer subunit: FORC2_1198. Alternatively: 2 Ferrocytochrome + Nitrate <=> 2 Ferricytochrome + Nitrite + H2O (R03071, EC 1.9.6.1). Catalysed by nitrate reductase (cytochrome): FORC2_1197.
2. Nitrite <=> Ammonia. Ammonia + 3 NAD+ + 2 H2O <=> Nitrite + 3 NADH + 3 H+ (R00787, EC 1.7.1.15). Catalysed by nitrite reductase (NADH) large subunit: FORC2_0229; nitrite reductase (NADH) small subunit: FORC2_0228. Alternatively: Ammonia + 2 H2O + 6 Ferricytochrome c <=> Nitrite + 6 Ferrocytochrome c + 6 H+ (R05712, EC 1.7.2.2). Catalysed by nitrite reductase (cytochrome c-552): FORC2_1623.

## Leucine biosynthesis, 2-oxoisovalerate => 2-oxoisocaproate (module M00432, complete in this genome)
1. 3-Methyl-2-oxobutanoic acid + Acetyl-CoA <=> alpha-Isopropylmalate. alpha-Isopropylmalate + CoA <=> Acetyl-CoA + 3-Methyl-2-oxobutanoic acid + H2O (R01213, EC 2.3.3.13). Catalysed by 2-isopropylmalate synthase: FORC2_3441.
2. alpha-Isopropylmalate => (2R,3S)-3-Isopropylmalate. alpha-Isopropylmalate <=> 2-Isopropylmaleate + H2O (R03968, EC 4.2.1.33). Catalysed by 3-isopropylmalate/(R)-2-methylmalate dehydratase large subunit: FORC2_3443; 3-isopropylmalate/(R)-2-methylmalate dehydratase small subunit: FORC2_3444. Then: (2R,3S)-3-Isopropylmalate <=> 2-Isopropylmaleate + H2O (R04001, EC 4.2.1.33). Catalysed by 3-isopropylmalate/(R)-2-methylmalate dehydratase large subunit: FORC2_3443; 3-isopropylmalate/(R)-2-methylmalate dehydratase small subunit: FORC2_3444.
3. (2R,3S)-3-Isopropylmalate <=> 4-Methyl-2-oxopentanoate. (2R,3S)-3-Isopropylmalate + NAD+ <=> (2S)-2-Isopropyl-3-oxosuccinate + NADH + H+ (R04426, EC 1.1.1.85). Catalysed by 3-isopropylmalate dehydrogenase: FORC2_3442. Then: 4-Methyl-2-oxopentanoate + CO2 <=> (2S)-2-Isopropyl-3-oxosuccinate (R01652). Non-enzymatic.

## Fatty acid biosynthesis, initiation (module M00082, complete in this genome)
1. Acetyl-CoA <=> Malonyl-CoA. ATP + Acetyl-CoA + HCO3- <=> ADP + Orthophosphate + Malonyl-CoA (R00742, EC 6.4.1.2). Catalysed by acetyl-CoA carboxylase, biotin carboxylase subunit: FORC2_0390; acetyl-CoA carboxylase carboxyl transferase subunit alpha: FORC2_0882; acetyl-CoA carboxylase carboxyl transferase subunit beta: FORC2_1361; acetyl-CoA carboxylase biotin carboxyl carrier protein: FORC2_0391.
2. Malonyl-CoA <=> Malonyl-[acyl-carrier protein]. Malonyl-CoA + Acyl-carrier protein <=> CoA + Malonyl-[acyl-carrier protein] (R01626, EC 2.3.1.39). Catalysed by [acyl-carrier-protein] S-malonyltransferase: FORC2_1666.
3. From the substrate of step 1: Acetyl-CoA <=> Acetyl-[acyl-carrier protein]. Reaction R01624. No gene is listed for this step.
4. Acetyl-[acyl-carrier protein] + Malonyl-[acyl-carrier protein] <=> Acetoacetyl-[acp]. Reaction R04355 (FORC2_0913, FORC2_1337, FORC2_0916, FORC2_1602, FORC2_1669, FORC2_3305), as in step 1 of module M00083.
* Alternative to steps 3-4: Acetyl-CoA + Malonyl-[acyl-carrier protein] <=> Acetoacetyl-[acp]. Acetyl-CoA + Malonyl-[acyl-carrier protein] <=> Acetoacetyl-[acp] + CoA + CO2 (R10707, EC 2.3.1.180). Catalysed by 3-oxoacyl-[acyl-carrier-protein] synthase III: FORC2_1665.

## Pyruvate oxidation, pyruvate => acetyl-CoA (module M00307, complete in this genome)
1. Pyruvate + Thiamin diphosphate => 2-(alpha-Hydroxyethyl)thiamine diphosphate. Pyruvate + Thiamin diphosphate <=> 2-(alpha-Hydroxyethyl)thiamine diphosphate + CO2 (R00014, EC 1.2.4.1, 2.2.1.6). Catalysed by pyruvate dehydrogenase E1 component: FORC2_3402; acetolactate synthase I/II/III large subunit: FORC2_0179, FORC2_2081, FORC2_3438, FORC2_3951; acetolactate synthase I/III small subunit: FORC2_2082, FORC2_3437; acetolactate synthase II small subunit: FORC2_3950.
2. 2-(alpha-Hydroxyethyl)thiamine diphosphate + Enzyme N6-(lipoyl)lysine <=> [Dihydrolipoyllysine-residue acetyltransferase] S-acetyldihydrolipoyllysine + Thiamin diphosphate (R03270, EC 1.2.4.1). Catalysed by pyruvate dehydrogenase E1 component: FORC2_3402.
3. [Dihydrolipoyllysine-residue acetyltransferase] S-acetyldihydrolipoyllysine => Acetyl-CoA + Enzyme N6-(dihydrolipoyl)lysine. Acetyl-CoA + Enzyme N6-(dihydrolipoyl)lysine <=> CoA + [Dihydrolipoyllysine-residue acetyltransferase] S-acetyldihydrolipoyllysine (R02569, EC 2.3.1.12). Catalysed by pyruvate dehydrogenase E2 component (dihydrolipoyllysine-residue acetyltransferase): FORC2_3401.
* Alternative to steps 1-3: Pyruvate <=> Acetyl-CoA. Pyruvate + CoA + NAD+ <=> Acetyl-CoA + CO2 + NADH + H+ (R00209, EC 1.2.1.104). Catalysed by pyruvate dehydrogenase E1 component: FORC2_3402; dihydrolipoyl dehydrogenase: FORC2_3400, FORC2_3971; pyruvate dehydrogenase E2 component (dihydrolipoyllysine-residue acetyltransferase): FORC2_3401. Alternatively: 2 Reduced ferredoxin + Acetyl-CoA + CO2 + 2 H+ <=> 2 Oxidized ferredoxin + Pyruvate + CoA (R01196, EC 1.2.7.1). Catalysed by pyruvate-ferredoxin/flavodoxin oxidoreductase: FORC2_2124. Alternatively: Pyruvate + CoA + Oxidized flavodoxin <=> Acetyl-CoA + CO2 + Reduced flavodoxin (R10866, EC 1.2.8.1). Catalysed by pyruvate-ferredoxin/flavodoxin oxidoreductase: FORC2_2124.
4. Enzyme N6-(dihydrolipoyl)lysine <=> Enzyme N6-(lipoyl)lysine. Reaction R07618 (FORC2_3400, FORC2_3971), as in step 6 of module M00009.

## dTDP-L-Rha biosynthesis, Glc-1P => dTDP-L-Rha (module M00793, complete in this genome)
1. D-Glucose 1-phosphate <=> dTDP-glucose. dTTP + D-Glucose 1-phosphate <=> Diphosphate + dTDP-glucose (R02328, EC 2.7.7.24). Catalysed by glucose-1-phosphate thymidylyltransferase: FORC2_3924.
2. dTDP-glucose <=> dTDP-4-oxo-6-deoxy-D-glucose. dTDP-glucose <=> dTDP-4-oxo-6-deoxy-D-glucose + H2O (R06513, EC 4.2.1.46). Catalysed by dTDP-glucose 4,6-dehydratase: FORC2_3925.
3. dTDP-4-oxo-6-deoxy-D-glucose <=> dTDP-4-dehydro-beta-L-rhamnose (R06514, EC 5.1.3.13). Catalysed by dTDP-4-dehydrorhamnose 3,5-epimerase: FORC2_0126.
4. dTDP-4-dehydro-beta-L-rhamnose <=> dTDP-L-rhamnose. dTDP-L-rhamnose + NADP+ <=> dTDP-4-dehydro-beta-L-rhamnose + NADPH + H+ (R02777, EC 1.1.1.133). Catalysed by dTDP-4-dehydrorhamnose reductase: FORC2_0125.

## Glycogen biosynthesis, glucose-1P => glycogen/starch (module M00854, complete in this genome)
1. D-Glucose 1-phosphate <=> UDP-glucose. UTP + D-Glucose 1-phosphate <=> Diphosphate + UDP-glucose (R00289, EC 2.7.7.9). Catalysed by UTP--glucose-1-phosphate uridylyltransferase: FORC2_2757, FORC2_2758.
2. UDP-glucose <=> Amylose. Reaction R00292. No gene is listed for this step.
3. From the substrate of step 1: D-Glucose 1-phosphate <=> ADP-glucose. ATP + D-Glucose 1-phosphate <=> Diphosphate + ADP-glucose (R00948, EC 2.7.7.27). Catalysed by glucose-1-phosphate adenylyltransferase: FORC2_0185, FORC2_2577.
4. ADP-glucose <=> Amylose. ADP-glucose + Amylose <=> ADP + Amylose (R02421, EC 2.4.1.21). Catalysed by starch synthase: FORC2_0186.
5. Amylose <=> Starch (R02110, EC 2.4.1.18). Catalysed by 1,4-alpha-glucan branching enzyme: FORC2_0183.

## Lipoic acid biosynthesis, plants and bacteria, octanoyl-ACP => dihydrolipoyl-E2/H (module M00881, complete in this genome)
1. Octanoyl-[acp] <=> [Lipoyl-carrier protein E2]-N6-octanoyl-L-lysine. Octanoyl-[acp] + Lipoyl-carrier protein E2 <=> [Lipoyl-carrier protein E2]-N6-octanoyl-L-lysine + Acyl-carrier protein (R12427, EC 2.3.1.181). Catalysed by lipoyl(octanoyl) transferase: FORC2_2992.
2. [Lipoyl-carrier protein E2]-N6-octanoyl-L-lysine <=> Enzyme N6-(dihydrolipoyl)lysine. [Lipoyl-carrier protein E2]-N6-octanoyl-L-lysine + [Fe-S] cluster scaffold protein carrying a [4Fe-4S]2+ cluster + 2 S-Adenosyl-L-methionine + 2 Reduced [2Fe-2S] ferredoxin + 8 H+ <=> Enzyme N6-(dihydrolipoyl)lysine + [Fe-S] cluster scaffold protein + 2 Hydrogen sulfide + 4 Fe2+ + 2 L-Methionine + 2 5'-Deoxyadenosine + 2 Oxidized [2Fe-2S] ferredoxin (R12423, EC 2.8.1.8). Catalysed by lipoyl synthase: FORC2_2993.
3. From the substrate of step 1: Octanoyl-[acp] <=> [Glycine cleavage system H]-N6-octanoyl-L-lysine. Octanoyl-[acp] + Glycine cleavage system H <=> [Glycine cleavage system H]-N6-octanoyl-L-lysine + Acyl-carrier protein (R12428, EC 2.3.1.181). Catalysed by lipoyl(octanoyl) transferase: FORC2_2992.
4. [Glycine cleavage system H]-N6-octanoyl-L-lysine <=> Dihydrolipoylprotein. [Glycine cleavage system H]-N6-octanoyl-L-lysine + [Fe-S] cluster scaffold protein carrying a [4Fe-4S]2+ cluster + 2 S-Adenosyl-L-methionine + 2 Reduced [2Fe-2S] ferredoxin + 8 H+ <=> Dihydrolipoylprotein + [Fe-S] cluster scaffold protein + 2 Hydrogen sulfide + 4 Fe2+ + 2 L-Methionine + 2 5'-Deoxyadenosine + 2 Oxidized [2Fe-2S] ferredoxin (R12424, EC 2.8.1.8). Catalysed by lipoyl synthase: FORC2_2993.

## Thiamine salvage pathway, HMP/HET => TMP (module M00899, complete in this genome)
1. 5-(2-Hydroxyethyl)-4-methylthiazole <=> 4-Methyl-5-(2-phosphooxyethyl)thiazole. ATP + 5-(2-Hydroxyethyl)-4-methylthiazole <=> ADP + 4-Methyl-5-(2-phosphooxyethyl)thiazole (R04448, EC 2.7.1.50). Catalysed by hydroxyethylthiazole kinase: FORC2_0654.
2. New starting compound: 4-Amino-5-hydroxymethyl-2-methylpyrimidine <=> 4-Amino-2-methyl-5-(phosphooxymethyl)pyrimidine. ATP + 4-Amino-5-hydroxymethyl-2-methylpyrimidine <=> ADP + 4-Amino-2-methyl-5-(phosphooxymethyl)pyrimidine (R03471, EC 2.7.1.49). Catalysed by hydroxymethylpyrimidine/phosphomethylpyrimidine kinase: FORC2_1104.
3. 4-Amino-2-methyl-5-(phosphooxymethyl)pyrimidine <=> 4-Amino-5-hydroxymethyl-2-methylpyrimidine diphosphate. Reaction R04509 (FORC2_1104), as in step 7 of module M00127.
4. 4-Amino-5-hydroxymethyl-2-methylpyrimidine diphosphate + 4-Methyl-5-(2-phosphooxyethyl)thiazole <=> Thiamin monophosphate. 4-Amino-5-hydroxymethyl-2-methylpyrimidine diphosphate + 4-Methyl-5-(2-phosphooxyethyl)thiazole <=> Diphosphate + Thiamin monophosphate (R03223, EC 2.5.1.3). Catalysed by thiamine-phosphate pyrophosphorylase: FORC2_3813.

## dTDP-D-Fuc4NAc biosynthesis, Glc-1P => dTDP-D-Fuc4NAc (module M01025, complete in this genome)
1. D-Glucose 1-phosphate <=> dTDP-glucose. Reaction R02328 (FORC2_3924), as in step 1 of module M00793.
2. dTDP-glucose <=> dTDP-4-oxo-6-deoxy-D-glucose. Reaction R06513 (FORC2_3925), as in step 2 of module M00793.
3. dTDP-4-oxo-6-deoxy-D-glucose <=> dTDP-4-amino-4,6-dideoxy-D-galactose. dTDP-4-amino-4,6-dideoxy-D-galactose + 2-Oxoglutarate <=> dTDP-4-oxo-6-deoxy-D-glucose + L-Glutamate (R04438, EC 2.6.1.59). Catalysed by dTDP-4-amino-4,6-dideoxygalactose transaminase: FORC2_3922.
4. dTDP-4-amino-4,6-dideoxy-D-galactose <=> dTDP-4-acetamido-4,6-dideoxy-alpha-D-galactose. Acetyl-CoA + dTDP-4-amino-4,6-dideoxy-D-galactose <=> CoA + dTDP-4-acetamido-4,6-dideoxy-alpha-D-galactose (R10142, EC 2.3.1.210). Catalysed by dTDP-4-amino-4,6-dideoxy-D-galactose acyltransferase: FORC2_3923.

## Serine biosynthesis, glycerate-3P => serine (module M00020, complete in this genome)
1. 3-Phospho-D-glycerate <=> 3-Phosphonooxypyruvate. 3-Phospho-D-glycerate + NAD+ <=> 3-Phosphonooxypyruvate + NADH + H+ (R01513, EC 1.1.1.95). Catalysed by D-3-phosphoglycerate dehydrogenase / 2-oxoglutarate reductase: FORC2_0735, FORC2_2584.
2. 3-Phosphonooxypyruvate <=> O-Phospho-L-serine. O-Phospho-L-serine + 2-Oxoglutarate <=> 3-Phosphonooxypyruvate + L-Glutamate (R04173, EC 2.6.1.52). Catalysed by phosphoserine aminotransferase: FORC2_1566.
3. O-Phospho-L-serine <=> L-Serine. O-Phospho-L-serine + H2O <=> L-Serine + Orthophosphate (R00582, EC 3.1.3.3). Catalysed by phosphoserine phosphatase: FORC2_3516.

## Phenylalanine biosynthesis, chorismate => phenylpyruvate => phenylalanine (module M00024, complete in this genome)
1. Chorismate <=> Prephenate (R01715, EC 5.4.99.5). Catalysed by chorismate mutase / prephenate dehydratase: FORC2_3220; chorismate mutase / prephenate dehydrogenase: FORC2_3221.
2. Prephenate <=> Phenylpyruvate. Prephenate <=> Phenylpyruvate + H2O + CO2 (R01373, EC 4.2.1.51). Catalysed by chorismate mutase / prephenate dehydratase: FORC2_3220.
3. Phenylpyruvate <=> L-Phenylalanine. L-Phenylalanine + 2-Oxoglutarate <=> Phenylpyruvate + L-Glutamate (R00694, EC 2.6.1.1, 2.6.1.57, 2.6.1.9). Catalysed by aspartate aminotransferase: FORC2_1589; histidinol-phosphate aminotransferase: FORC2_2750; aromatic-amino-acid transaminase: FORC2_0342.

## Tyrosine biosynthesis, chorismate => HPP => tyrosine (module M00025, complete in this genome)
1. Chorismate <=> Prephenate. Reaction R01715 (FORC2_3220, FORC2_3221), as in step 1 of module M00024.
2. Prephenate <=> 3-(4-Hydroxyphenyl)pyruvate. Prephenate + NAD+ <=> 3-(4-Hydroxyphenyl)pyruvate + CO2 + NADH + H+ (R01728, EC 1.3.1.12). Catalysed by chorismate mutase / prephenate dehydrogenase: FORC2_3221.
3. 3-(4-Hydroxyphenyl)pyruvate <=> L-Tyrosine. L-Tyrosine + 2-Oxoglutarate <=> 3-(4-Hydroxyphenyl)pyruvate + L-Glutamate (R00734, EC 2.6.1.1, 2.6.1.57, 2.6.1.9). Catalysed by aspartate aminotransferase: FORC2_1589; histidinol-phosphate aminotransferase: FORC2_2750; aromatic-amino-acid transaminase: FORC2_0342.

## Proline biosynthesis, glutamate => proline (module M00015, complete in this genome)
1. L-Glutamate <=> L-Glutamyl 5-phosphate. ATP + L-Glutamate <=> ADP + L-Glutamyl 5-phosphate (R00239, EC 2.7.2.11). Catalysed by glutamate 5-kinase: FORC2_3158.
2. L-Glutamyl 5-phosphate <=> L-Glutamate 5-semialdehyde. L-Glutamate 5-semialdehyde + Orthophosphate + NADP+ <=> L-Glutamyl 5-phosphate + NADPH + H+ (R03313, EC 1.2.1.41). Catalysed by glutamate-5-semialdehyde dehydrogenase: FORC2_3157.
3. L-Glutamate 5-semialdehyde <=> (S)-1-Pyrroline-5-carboxylate. L-Glutamate 5-semialdehyde <=> (S)-1-Pyrroline-5-carboxylate + H2O (R03314). Non-enzymatic.
4. (S)-1-Pyrroline-5-carboxylate <=> L-Proline. L-Proline + NADP+ <=> (S)-1-Pyrroline-5-carboxylate + NADPH + H+ (R01251, EC 1.5.1.2). Catalysed by pyrroline-5-carboxylate reductase: FORC2_0708.

## Phosphatidylethanolamine (PE) biosynthesis, PA => PS => PE (module M00093, complete in this genome)
1. Phosphatidate <=> CDP-diacylglycerol. CTP + Phosphatidate <=> Diphosphate + CDP-diacylglycerol (R01799, EC 2.7.7.41). Catalysed by phosphatidate cytidylyltransferase: FORC2_0872.
2. CDP-diacylglycerol <=> Phosphatidylserine. CDP-diacylglycerol + L-Serine <=> CMP + Phosphatidylserine (R01800, EC 2.7.8.8). Catalysed by CDP-diacylglycerol---serine O-phosphatidyltransferase: FORC2_3213, FORC2_3961.
